One subsystem of bin44.fa_assembly.RAST.mdl (vicru93/Community-scale-metabolic-modelling-in-AD), a genome-scale metabolic model of an organism or community that the file does not name: 7 reactions and 2 genes.
The model file names no subsystems; reactions are grouped by the subsystem or pathway that their identifiers have in BiGG, VMH, KEGG or MetaCyc, so a group may be only a fragment of its pathway.

1. rxn05109, EC 2.3.1.182
   H2O + Pyruvate + Acetyl-CoA -> CoA + H+ + D-Citramalate  (cytosol)
   Genes: bin44.fa_assembly.RAST.CDS.245_mRNA and bin44.fa_assembly.RAST.CDS.245

2. 2-Oxo-4-methyl-3-carboxypentanoate decarboxylation
   H+ + 2-isopropyl-3-oxosuccinate -> CO2 + 4MOP  (cytosol)

3. acetyl-CoA:3-methyl-2-oxobutanoate C-acetyltransferase (thioester-hydrolysing, carboxymethyl-forming), EC 2.3.3.13, 4.1.3.12
   H2O + Acetyl-CoA + 3-Methyl-2-oxobutanoate -> 2-Isopropylmalate + CoA + H+  (cytosol)

4. (S)-2-Aceto-2-hydroxybutanoate:NADP+ oxidoreductase (isomerizing), EC 5.4.99.3, 1.1.1.86
   2-Aceto-2-hydroxybutanoate -> (R)-3-Hydroxy-3-methyl-2-oxopentanoate  (cytosol)

5. (R)-2,3-Dihydroxy-3-methylpentanoate:NADP+ oxidoreductase (isomerizing), EC 1.1.1.86
   NADPH + H+ + (R)-3-Hydroxy-3-methyl-2-oxopentanoate -> 2,3-Dihydroxy-3-methylvalerate + NADP  (cytosol)

6. (R)-2,3-Dihydroxy-3-methylpentanoate hydro-lyase, EC 4.2.1.9
   2,3-Dihydroxy-3-methylvalerate -> H2O + 3MOP  (cytosol)

7. L-Isoleucine:NAD+ oxidoreductase(deaminating), EC 1.4.1.9
   3MOP + NADH + NH3 + H+ -> H2O + NAD + L-Isoleucine  (cytosol)

Subsystem: Valine, leucine and isoleucine biosynthesis